Inositol phosphate metabolism in Escherichia coli KTE170
Subsystem of AGORA2 Escherichia coli KTE170, a genome-scale metabolic model of Escherichia coli KTE170, version 2.01. It holds 11 reactions and 10 genes.

- H2O + 1-phosphatidyl-1D-myo-inositol 3,4-bisphosphate(5-) → 1-phosphatidyl-1D-myo-inositol 3-phosphate(3-) + phosphate in the cytosol. 1-Phosphatidyl-1D-Myo-Inositol-3, 4-Bisphosphate 4-Phosphohydrolase (EC 3.1.3.66), encoded by A31O_RS23145. Rhea 17196; KEGG R07299.
- ATP + 1D-myo-inositol 1,4,5-trisphosphate(6-) → ADP + H+ + 1D-myo-inositol 1,3,4,5-tetrakisphosphate(8-) in the cytosol. Inositol-1, 4, 5-Trisphosphate 3-Kinase, encoded by A31O_RS17150 or WP_000570555.1. MetaNetX MNXR101564.
- H2O + 1D-myo-inositol 1,3,4,5-tetrakisphosphate(8-) → 1D-myo-inositol 1,3,4-trisphosphate(6-) + phosphate in the cytosol. Inositol-1, 3, 4, 5-Trisphosphate 5-Phosphatase, encoded by WP_000589436.1. MetaNetX MNXR100889.
- H2O + 1D-myo-inositol 1,4,5-trisphosphate(6-) → (1R,2R,3R,4R,5R,6S)-2,3,5,6-tetrahydroxy-4-(phosphonatooxy)cyclohexyl phosphate + phosphate in the cytosol. Inositol-1, 4, 5-Trisphosphate 5-Phosphatase, encoded by WP_000589436.1. MetaNetX MNXR101565.
- H2O + 1D-myo-inositol 1-phosphate(2-) → myo-inositol + phosphate in the cytosol. Myo-Inositol 1-Phosphatase (EC 3.1.3.25), encoded by A31O_RS08275. Rhea 27673; KEGG R01185; MetaNetX MNXR101570.
- H2O + 1D-myo-Inositol 3,4-bisphosphate → 1D-myo-inositol 3-phosphate(2-) + phosphate in the cytosol. Inositol-3, 4-Bisphosphate 4-Phosphatase (EC 3.1.3.66), encoded by A31O_RS23145. MetaNetX MNXR100776.
- H2O + 1D-myo-inositol 3-phosphate(2-) → myo-inositol + phosphate in the cytosol. Myo-Inositol 3-Phosphatase (EC 3.1.3.25), encoded by A31O_RS08275. Rhea 30742; KEGG R01187; MetaNetX MNXR101574.
- H2O + 1D-myo-inositol 4-phosphate(2-) → myo-inositol + phosphate in the cytosol. Myo-Inositol 4-Phosphatase (EC 3.1.3.25), encoded by A31O_RS08275. Rhea 30738; KEGG R01186; MetaNetX MNXR101579.
- H2O + myo-inositol hexakisphosphate(12-) ⇌ myo-inositol 1,3,4,5,6-pentakisphosphate(10-) + phosphate in the cytosol. myo-Inositol-hexakisphosphate 6-phosphohydrolase, encoded by A31O_RS22100 or WP_001132956.1.
- H2O + 1-phosphatidyl-1D-myo-inositol 3,4,5-trisphosphate(7-) ⇌ phosphatidylinositol 4,5-bisphosphate + phosphate in the cytosol. Phosphatidylinositol-3,4,5-trisphosphate 3-phosphohydrolase, encoded by WP_000491527.1.
- ATP + 1-phosphatidyl-1D-myo-inositol 4-phosphate(3-) ⇌ ADP + H+ + phosphatidylinositol 4,5-bisphosphate in the cytosol. ATP:1-phosphatidyl-1D-myo-inositol-4-phosphate 5-phosphotransferase, encoded by WP_000818618.1 or WP_000193393.1.

Genes: A31O_RS23145, WP_000589436.1, A31O_RS17150, WP_000570555.1, A31O_RS08275, A31O_RS22100, WP_001132956.1, WP_000491527.1, WP_000818618.1, WP_000193393.1